Polycyclic aromatic hydrocarbon degradation - Pseudomonas fluorescens UK4
KEGG pathway pfn00624
Organism: Pseudomonas fluorescens UK4 (Prokaryotes > Bacteria > other Gammaproteobacteria > Pseudomonas)
Derived from the reference map by orthology, which does not show that the pathway is active here.
Class: Metabolism > Xenobiotics biodegradation and metabolism

Reactions
- 3,4-Dihydroxybenzoate => 3-Carboxy-cis,cis-muconate. 3,4-Dihydroxybenzoate + Oxygen <=> 3-Carboxy-cis,cis-muconate (R01631, EC 1.13.11.3). Catalysed by protocatechuate 3,4-dioxygenase, alpha subunit: HZ99_24570; protocatechuate 3,4-dioxygenase, beta subunit: HZ99_24565.
- Salicylate => Catechol. Salicylate + Oxygen + NADH + H+ <=> Catechol + CO2 + NAD+ + H2O (R00818, EC 1.14.13.1). Catalysed by salicylate hydroxylase: HZ99_03455.
- 1-Hydroxy-2-naphthoate <=> Naphthalene-1,2-diol. 1-Hydroxy-2-naphthoate + NADH + H+ + Oxygen <=> Naphthalene-1,2-diol + CO2 + NAD+ + H2O (R05632, EC 1.14.13.1). Catalysed by salicylate hydroxylase: HZ99_03455.
